One subsystem of all_models_refined (auz107/DS_Lab), a genome-scale metabolic model of Chlamydomonas reinhardtii: 18 reactions and 12 genes.

1. 10-Formyltetrahydrofolate:L-glutamate ligase (ADP-forming), EC 6.3.2.17
   10-Formyltetrahydrofolate + ATP + L-Glutamate → 10-Formyltetrahydrofolyl L-glutamate + ADP + Phosphate  (mitochondrion)
   Genes: CRv4_Au5.s5.g12128.t1

2. chorismate:L-glutamine aminotransferase, EC 2.6.1.85
   chorismate + L-Glutamine → 4-Amino-4-deoxychorismate + L-Glutamate  (cytosol)
   Genes: CRv4_Au5.s14.g5467.t1 and CRv4_Au5.s3.g10774.t1

3. 4-amino-4-deoxychorismate pyruvate-lyase, EC 4.1.3.38
   4-Amino-4-deoxychorismate → 4-Aminobenzoate + H+ + Pyruvate  (cytosol)
   Genes: CRv4_Au5.s13.g4594.t1

4. 2-Amino-4-hydroxy-6-hydroxymethyl-7,8-dihydropteridine:4-aminobenzoate 2-amino-4-hydroxydihydropteridine-6-methenyltransferase
   2-Amino-4-hydroxy-6-hydroxymethyl-7,8-dihydropteridine + 4-Aminobenzoate → Dihydropteroate + H2O  (cytosol)
   Genes: CRv4_Au5.s10.g221.t1

5. 7,8-dihydropteroate:L-glutamate ligase (ADP-forming), EC 6.3.2.12, 6.3.2.17
   ATP + Dihydropteroate + L-Glutamate → ADP + 7,8-Dihydrofolate + H+ + Phosphate  (cytosol)
   Genes: CRv4_Au5.s3.g10685.t1

6. 2-Amino-4-hydroxy-6-hydroxymethyl-7,8-dihydropteridine-diphosphate:4-aminobenzoate 2-amino-4-hydroxydihydropteridine-6-methenyltransferase, EC 2.5.1.15
   2-Amino-7,8-dihydro-4-hydroxy-6-(diphosphooxymethyl)pteridine + 4-Aminobenzoate → Dihydropteroate + H+ + Diphosphate  (cytosol)
   Genes: CRv4_Au5.s10.g221.t1

7. 10-Formyltetrahydrofolate:L-glutamate ligase (ADP-forming), EC 6.3.2.17
   10-Formyltetrahydrofolate + ATP + L-Glutamate → 10-Formyltetrahydrofolyl L-glutamate + ADP + Phosphate  (cytosol)
   Genes: CRv4_Au5.s3.g10685.t1

8. Tetrahydrofolate:L-glutamate gamma-ligase (ADP-forming), EC 6.3.2.17
   ATP + L-Glutamate + 5,6,7,8-Tetrahydrofolate → ADP + Phosphate + Tetrahydrofolyl-[Glu](2)  (cytosol)
   Genes: CRv4_Au5.s3.g10685.t1

9. gamma-glutamyl hydrolase, EC 3.4.17.11
   H2O + Tetrahydrofolyl-[Glu](2) → L-Glutamate + H+ + 5,6,7,8-Tetrahydrofolate  (cytosol)
   Genes: CRv4_Au5.s6.g12899.t1

10. Dihydrofolate:NAD+ oxidoreductase, EC 1.5.1.3
   Folate + H+ + NADH → 7,8-Dihydrofolate + NAD+  (cytosol)
   Genes: CRv4_Au5.s17.g7362.t1

11. GTP 7,8-8,9-dihydrolase, EC 3.5.4.16
   GTP + H2O → 2-Amino-4-hydroxy-6-(erythro-1,2,3-trihydroxypropyl)dihydropteridinetriphosphate + Formate + 2 H+  (cytosol)
   Genes: CRv4_Au5.s2.g9395.t1

12. 2-Amino-4-hydroxy-6-(erythro-1,2,3-trihydroxypropyl) dihydropteridine triphosphate phosphohydrolase (alkaline optimum), EC 3.1.3.1
   2-Amino-4-hydroxy-6-(erythro-1,2,3-trihydroxypropyl)dihydropteridinetriphosphate + 3 H2O → 2-Amino-4-hydroxy-6-(D-erythro-1,2,3-trihydroxypropyl)-7,8-dihydropteridine + H+ + 3 Phosphate  (cytosol)
   Genes: CRv4_Au5.s5.g12143.t1

13. 2-Amino-4-hydroxy-6-(D-erythro-1,2,3-trihydroxypropyl)-7,8-dihydropteridine glycolaldehyde-lyase
   2-Amino-4-hydroxy-6-(D-erythro-1,2,3-trihydroxypropyl)-7,8-dihydropteridine ⇌ 2-Amino-4-hydroxy-6-hydroxymethyl-7,8-dihydropteridine + Glycolaldehyde  (cytosol)
   Genes: CRv4_Au5.s2.g8749.t1

14. ATP:2-amino-4-hydroxy-6-hydroxymethyl-7,8-dihydropteridine 6'-pyrophosphotransferase
   2-Amino-4-hydroxy-6-hydroxymethyl-7,8-dihydropteridine + ATP → 2-Amino-7,8-dihydro-4-hydroxy-6-(diphosphooxymethyl)pteridine + AMP  (cytosol)
   Genes: CRv4_Au5.s2.g9395.t1

15. Dihydroneopterin triphosphate pyrophosphatase, EC 3.6.1.67
   2-Amino-4-hydroxy-6-(erythro-1,2,3-trihydroxypropyl)dihydropteridinetriphosphate + H2O → Dihydroneopterin phosphate + Diphosphate  (cytosol)
   Genes: CRv4_Au5.s3.g10835.t1

16. Dihydroneopterin monophosphate dephosphorylase, EC 3.6.1, 3.6.1.-
   Dihydroneopterin phosphate + H2O → 2-Amino-4-hydroxy-6-(D-erythro-1,2,3-trihydroxypropyl)-7,8-dihydropteridine + Phosphate  (cytosol)
   Genes: CRv4_Au5.s3.g10835.t1

17. 5,6,7,8-Tetrahydrofolate:NAD+ oxidoreductase, EC 1.5.1.3
   Folate + 2 H+ + 2 NADH → 2 NAD+ + 5,6,7,8-Tetrahydrofolate  (cytosol)
   Genes: CRv4_Au5.s17.g7362.t1

18. 5,6,7,8-Tetrahydrofolate:NADP+ oxidoreductase, EC 1.5.1.3
   Folate + 2 H+ + 2 NADPH → 2 NADP+ + 5,6,7,8-Tetrahydrofolate  (cytosol)
   Genes: CRv4_Au5.s17.g7362.t1

Subsystem: Folate biosynthesis